Male whole body metabolic reconstruction, Harvetta. (Digital-Metabolic-Twin-Centre/gpuGEM): Glycerophospholipid metabolism (part 3 of 6)
Organism: Homo sapiens
1035 reactions and 78 genes.

- H2O + Phosphatidylcholine => Hydrogen Ion + Phosphatidate + Choline in the cytosol. Choline Phosphatase, encoded by PLD2 or PLD1.
- ATP + Choline => Hydrogen Ion + ADP + Phosphorylcholine in the cytosol. Choline Kinase (EC 2.7.1.32), encoded by CHKB or CHKA or CHKB or CHKA.
- L-Serine + Phosphatidylcholine <=> Choline + Phosphatidylserine in the cytosol. Phosphatidylserine Synthase Homo Sapiens, encoded by PTDSS1.
- L-Serine + Phosphatidylethanolamine <=> Ethanolamine + Phosphatidylserine in the cytosol. Phosphatidylserine Synthase Homo Sapiens, encoded by PTDSS2.
- ATP + Ethanolamine => Hydrogen Ion + ADP + O-Phosphoethanolamine in the cytosol. Ethanolamine Kinase (EC 2.7.1.82), encoded by CHKA or ETNK1 or CHKA or ETNK2 or CHKB.
- H2O + Phosphatidylcholine => Hydrogen Ion + R Total 2 Position + "1-Eicosadienoylglycerophosphocholine (Delta 11,14)" in the cytosol. "Formation of 1-Eicosadienoylglycerophosphocholine (Delta 11, 14) by Phospholipase A2", encoded by PLA2G6 or PLA2G2A or PLA2G6 or PLA2G3 or PLA2G4A or PLA2G12A or PLA2G5 or PLA2G2F or PLA2G4B or PLA2G4E.
- Phosphatidylcholine + N-Acylsphingosine => Diglyceride + "Sm (D18:1/18:0), Sphingomyelin" in the cytosol. "Sphingomyelin Synthase, Formation of Sm (D18:1/18:0)", encoded by SGMS1 or SGMS2.
- ATP + Diglyceride => Hydrogen Ion + ADP + Phosphatidate in the cytosol. Diacylglycerol Phosphate Kinase (Homo Sapiens), encoded by DGKI or DGKB or DGKZ or DGKH or DGKG or DGKB or DGKZ or DGKD or DGKA or DGKH or DGKE or DGKZ or DGKB or DGKD or DGKQ.
- H2O + Phosphatidylcholine => Hydrogen Ion + R Total 2 Position + "1-Eicosatrienoylglycerophosphocholine (Delta 11, 14, 17)" in the cytosol. "Formation of 1-Eicosatrienoylglycerophosphocholine (Delta 11, 14, 17) by Phospholipase A2", encoded by PLA2G6 or PLA2G2A or PLA2G6 or PLA2G3 or PLA2G4A or PLA2G12A or PLA2G5 or PLA2G2F or PLA2G4B or PLA2G4E.
- H2O + Phosphatidyl Glycerol Phosphate => Phosphate + Phosphatidylglycerol in the cytosol. Phosphatidylglycerol Phosphate Phosphatase (Homo Sapiens), encoded by PTPMT1.
- Cytidine-5'-Diphosphate-Diacylglycerol + Phosphatidylglycerol => Hydrogen Ion + Cytidine monophosphate + Cardiolipin in the cytosol. Cardiolipin Synthase (Homo Sapiens), encoded by CRLS1.
- ATP + 1-Phosphatidyl-1D-Myo-Inositol 4-Phosphate => Hydrogen Ion + ADP + "Phosphatidylinositol 4,5-Bisphosphate" in the cytosol. Phosphatidylinositol 4-Phosphate 5-Kinase, encoded by PIKFYVE or PIP4K2B or PIKFYVE or PIP4K2C or PIP5K1A or PIP5K1C or PIP5K1B or PIP4K2B or PIP4K2A or PIKFYVE.
- H2O + Phosphatidylcholine => Hydrogen Ion + 1-Acyl-Sn-Glycero-3-Phosphocholine + R Total 2 Position in the extracellular space. Phospholipase A2, encoded by PLA2G5 or PLA2G1B or PLA2G12A or PLA2G2F or PLA2G2D or PLA2G2A or PLA2G10 or PLA2G2E.
- H2O + Acetylcholine => Hydrogen Ion + Acetic acid + Choline in the extracellular space. Acetylcholinesterase (EC 3.1.1.7, 3.1.1.8), encoded by ACHE or ACHE.
- Cytidine-5'-Diphosphate-Diacylglycerol + myo-Inositol <=> Hydrogen Ion + Cytidine monophosphate + 1-Phosphatidyl-1D-Myo-Inositol in the cytosol. Phosphatidylinositol Synthase (Homo Sapiens), encoded by CDIPT or CDIPT.
- Hydrogen Ion + Cytidine triphosphate + Phosphorylcholine => Pyrophosphate + Citicoline in the cytosol. Choline Phosphate Cytididyltransferase (EC 2.7.7.15), encoded by PCYT1A or PCYT1B.
- Citicoline + Diglyceride => Hydrogen Ion + Cytidine monophosphate + Phosphatidylcholine in the cytosol. Choline Phosphotransferase, encoded by CEPT1 or CHPT1.
- Hydrogen Ion + Cytidine triphosphate + O-Phosphoethanolamine => Pyrophosphate + CDP-Ethanolamine in the cytosol. Phosphoethanolamine Cytidyltransferase (EC 2.7.7.14), encoded by PCYT2.
- CDP-Ethanolamine + Diglyceride => Hydrogen Ion + Cytidine monophosphate + Phosphatidylethanolamine in the cytosol. Ethanolamine Phosphotransferase (EC 2.7.8.1), encoded by CEPT1.
- S-Adenosylmethionine + O-Phosphoethanolamine <=> Hydrogen Ion + S-Adenosylhomocysteine + N-Methylethanolaminium Phosphate in the cytosol. S-Adenosyl-L-Methionine:Ethanolamine-Phosphate N-Methyltransferase (EC 2.1.1.103), no gene assigned.
- Hydrogen Ion + Phosphatidylserine => CO2 + Phosphatidylethanolamine in the cytosol. Psdm_Hsc, no gene assigned.
- L-Serine + Phosphatidylethanolamine <=> Ethanolamine + Phosphatidylserine in the cytosol. Phosphatidylserine Synthase Homo Sapiens, encoded by PTDSS2.
- Ethanolamine => Ammonia + Acetaldehyde in the cytosol. Ethanolamine Ammonia-Lyase (Acetaldehyde-Forming) (EC 4.3.1.7), no gene assigned.
- L-Serine + Phosphatidylcholine <=> Choline + Phosphatidylserine in the cytosol. Phosphatidylserine Synthase Homo Sapiens, encoded by PTDSS1.
- ATP + Choline => Hydrogen Ion + ADP + Phosphorylcholine in the cytosol. Choline Kinase (EC 2.7.1.32), encoded by CHKB or CHKA or CHKB or CHKA.
- NAD + Glycerol 3-phosphate <=> Hydrogen Ion + NADH + Dihydroxyacetone phosphate in the cytosol. Glycerol-3-Phosphate Dehydrogenase (NAD) (EC 1.1.1.94), encoded by GPD1.
- H2O + Phosphatidylserine => Hydrogen Ion + Phosphatidate + L-Serine in the cytosol. Phospholipase D (EC 3.1.4.4), encoded by PLD2.
- Cytidine-5'-Diphosphate-Diacylglycerol + Phosphatidylglycerol => Hydrogen Ion + Cytidine monophosphate + Cardiolipin in the cytosol. Cardiolipin Synthase (Homo Sapiens), encoded by CRLS1.
- ATP + Diglyceride => Hydrogen Ion + ADP + Phosphatidate in the cytosol. Diacylglycerol Phosphate Kinase (Homo Sapiens), encoded by DGKI or DGKB or DGKZ or DGKH or DGKG or DGKB or DGKZ or DGKD or DGKA or DGKH or DGKE or DGKZ or DGKB or DGKD or DGKQ.
- ATP + Glycerol => Hydrogen Ion + ADP + Glycerol 3-phosphate in the cytosol. Glycerol Kinase (EC 2.7.1.30), encoded by GK or GK2 or GK or GK3.
- Cytidine-5'-Diphosphate-Diacylglycerol + Glycerol 3-phosphate => Hydrogen Ion + Cytidine monophosphate + Phosphatidyl Glycerol Phosphate in the cytosol. Phosphatidyl-CMP: Glycerophosphate Phosphatidyltransferase, encoded by PGS1.
- H2O + Glycerophosphocholine => Hydrogen Ion + Choline + Glycerol 3-phosphate in the cytosol. Glycerophosphodiester Phosphodiesterase (Glycerophosphocholine) (EC 3.1.4.2, 3.1.4.46), no gene assigned.
- H2O + Acetylcholine => Hydrogen Ion + Acetic acid + Choline in the extracellular space. Acetylcholinesterase (EC 3.1.1.7, 3.1.1.8), encoded by ACHE or ACHE.
- Cytidine-5'-Diphosphate-Diacylglycerol + myo-Inositol <=> Hydrogen Ion + Cytidine monophosphate + 1-Phosphatidyl-1D-Myo-Inositol in the cytosol. Phosphatidylinositol Synthase (Homo Sapiens), encoded by CDIPT or CDIPT.
- Hydrogen Ion + Cytidine triphosphate + Phosphorylcholine => Pyrophosphate + Citicoline in the cytosol. Choline Phosphate Cytididyltransferase (EC 2.7.7.15), encoded by PCYT1A or PCYT1B.
- Citicoline + Diglyceride => Hydrogen Ion + Cytidine monophosphate + Phosphatidylcholine in the cytosol. Choline Phosphotransferase, encoded by CEPT1 or CHPT1.
- Hydrogen Ion + Cytidine triphosphate + O-Phosphoethanolamine => Pyrophosphate + CDP-Ethanolamine in the cytosol. Phosphoethanolamine Cytidyltransferase (EC 2.7.7.14), encoded by PCYT2.
- CDP-Ethanolamine + Diglyceride => Hydrogen Ion + Cytidine monophosphate + Phosphatidylethanolamine in the cytosol. Ethanolamine Phosphotransferase (EC 2.7.8.1), encoded by CEPT1.
- Hydrogen Ion + NADPH + Dihydroxyacetone phosphate => NADP + Glycerol 3-phosphate in the cytosol. Glycerol-3-Phosphate Dehydrogenase [NAD (P)+] (EC 1.1.1.94), encoded by GPD1.
- FAD + Glycerol 3-phosphate => Dihydroxyacetone phosphate + FADH in the cytosol. Sn-Glycerol-3-Phosphate: (Acceptor) 2-Oxidoreductase (EC 1.1.5.3), encoded by GPD2.
- S-Adenosylmethionine + O-Phosphoethanolamine <=> Hydrogen Ion + S-Adenosylhomocysteine + N-Methylethanolaminium Phosphate in the cytosol. S-Adenosyl-L-Methionine:Ethanolamine-Phosphate N-Methyltransferase (EC 2.1.1.103), no gene assigned.
- L-Serine + Phosphatidylethanolamine <=> Ethanolamine + Phosphatidylserine in the cytosol. Phosphatidylserine Synthase Homo Sapiens, encoded by PTDSS2.
- ATP + Ethanolamine => Hydrogen Ion + ADP + O-Phosphoethanolamine in the cytosol. Ethanolamine Kinase (EC 2.7.1.82), encoded by CHKA or ETNK1 or CHKA or ETNK2 or CHKB.
- H2O + O-Phosphoethanolamine => Ammonia + Phosphate + Acetaldehyde in the cytosol. Ethanolamine-Phosphate Phospho-Lyase (Deaminating) (EC 4.2.3.2), encoded by ETNPPL.
- L-Serine + Phosphatidylcholine <=> Choline + Phosphatidylserine in the cytosol. Phosphatidylserine Synthase Homo Sapiens, encoded by PTDSS1.
- Acetyl-CoA + Choline <=> CoA + Acetylcholine in the cytosol. Choline O-Acetyltransferase (EC 2.3.1.6), encoded by CHAT or CHAT or CHAT or CHAT.
- ATP + Choline => Hydrogen Ion + ADP + Phosphorylcholine in the cytosol. Choline Kinase (EC 2.7.1.32), encoded by CHKB or CHKA or CHKB or CHKA.
- H2O + Phosphatidylserine => Hydrogen Ion + Phosphatidate + L-Serine in the cytosol. Phospholipase D (EC 3.1.4.4), encoded by PLD2.
- H2O + Phosphatidylethanolamine => Hydrogen Ion + R Total 2 Position + 1-Heptadecanoylglycerophosphoethanolamine (C17:0 Pe) in the cytosol. Formation of 1-Heptadecanoylglycerophosphoethanolamine (C17:0 Pe) by Phospholipase A2, encoded by PLA2G6 or PLA2G2A or PLA2G6 or PLA2G3 or PLA2G4A or PLA2G12A or PLA2G5 or PLA2G2F or PLA2G4B or PLA2G4E.
- S-Adenosylmethionine + Phosphatidylethanolamine => 2 Hydrogen Ion + S-Adenosylhomocysteine + Pe-Nme-Ld-Pool in the cytosol. S-Adenosyl-L-Methionine:Phosphatidylethanolamine N-Methyltransferase (EC 2.1.1.17), encoded by PEMT.
- S-Adenosylmethionine + Pe-Nme-Ld-Pool => Hydrogen Ion + S-Adenosylhomocysteine + Dimethylethanolamine in the cytosol. S-Adenosyl-L-Methionine:Phosphatidyl-N-Methylethanolamine N-Methyltransferase (EC 2.1.1.17), encoded by PEMT.
- S-Adenosylmethionine + Dimethylethanolamine => S-Adenosylhomocysteine + Phosphatidylcholine in the cytosol. S-Adenosyl-L-Methionine:Phosphatidyl-N-Dimethylethanolamine N-Methyltransferase (EC 2.1.1.17), encoded by PEMT.
- H2O + Phosphatidylethanolamine => Hydrogen Ion + R Total 2 Position + 1-Myristoylglycerophosphoethanolamine (C14:0 Pe) in the cytosol. Formation of 1-Myristoylglycerophosphoethanolamine (C14:0 Pe) by Phospholipase A2, encoded by PLA2G6 or PLA2G2A or PLA2G6 or PLA2G3 or PLA2G4A or PLA2G12A or PLA2G5 or PLA2G2F or PLA2G4B or PLA2G4E.
- ATP + Diglyceride => Hydrogen Ion + ADP + Phosphatidate in the cytosol. Diacylglycerol Phosphate Kinase (Homo Sapiens), encoded by DGKI or DGKB or DGKZ or DGKH or DGKG or DGKB or DGKZ or DGKD or DGKA or DGKH or DGKE or DGKZ or DGKB or DGKD or DGKQ.
- ATP + Glycerol => Hydrogen Ion + ADP + Glycerol 3-phosphate in the mitochondrion. Glycerol Kinase (EC 2.7.1.30), encoded by GK or GK2 or GK or GK3.
- Cytidine-5'-Diphosphate-Diacylglycerol + Glycerol 3-phosphate => Hydrogen Ion + Cytidine monophosphate + Phosphatidyl Glycerol Phosphate in the mitochondrion. CDP-Diacylglycerol-Glycerol-3-Phosphate 3-Phosphatidyltransferase (EC 2.7.8.5), encoded by PGS1.
- Hydrogen Ion + Phosphatidate + Cytidine triphosphate => Pyrophosphate + Cytidine-5'-Diphosphate-Diacylglycerol in the mitochondrion. Phosphatidate Cytidylyltransferase, encoded by CDS1 or CDS2.
- Hydrogen Ion + Phosphatidylserine => CO2 + Phosphatidylethanolamine in the mitochondrion. Phosphatidylserine Decarboxylase, encoded by PISD.
- H2O + Phosphatidyl Glycerol Phosphate => Phosphate + Phosphatidylglycerol in the cytosol. Phosphatidylglycerol Phosphate Phosphatase (Homo Sapiens), encoded by PTPMT1.
- Cytidine-5'-Diphosphate-Diacylglycerol + Phosphatidylglycerol => Hydrogen Ion + Cytidine monophosphate + Cardiolipin in the cytosol. Cardiolipin Synthase (Homo Sapiens), encoded by CRLS1.
- ATP + 1-Phosphatidyl-1D-Myo-Inositol 4-Phosphate => Hydrogen Ion + ADP + "Phosphatidylinositol 4,5-Bisphosphate" in the cytosol. Phosphatidylinositol 4-Phosphate 5-Kinase, encoded by PIKFYVE or PIP4K2B or PIKFYVE or PIP4K2C or PIP5K1A or PIP5K1C or PIP5K1B or PIP4K2B or PIP4K2A or PIKFYVE.
- H2O + Glycerophosphocholine => Hydrogen Ion + Choline + Glycerol 2-Phosphate in the cytosol. Glycerophosphocholine Phosphodiesterase, encoded by GPCPD1.
- H2O + Acetylcholine => Hydrogen Ion + Acetic acid + Choline in the extracellular space. Acetylcholinesterase (EC 3.1.1.7, 3.1.1.8), encoded by ACHE or ACHE.
- Cytidine-5'-Diphosphate-Diacylglycerol + myo-Inositol <=> Hydrogen Ion + Cytidine monophosphate + 1-Phosphatidyl-1D-Myo-Inositol in the cytosol. Phosphatidylinositol Synthase (Homo Sapiens), encoded by CDIPT or CDIPT.
- Hydrogen Ion + Cytidine triphosphate + Phosphorylcholine => Pyrophosphate + Citicoline in the cytosol. Choline Phosphate Cytididyltransferase (EC 2.7.7.15), encoded by PCYT1A or PCYT1B.
- Citicoline + Diglyceride => Hydrogen Ion + Cytidine monophosphate + Phosphatidylcholine in the cytosol. Choline Phosphotransferase, encoded by CEPT1 or CHPT1.
- Hydrogen Ion + Cytidine triphosphate + O-Phosphoethanolamine => Pyrophosphate + CDP-Ethanolamine in the cytosol. Phosphoethanolamine Cytidyltransferase (EC 2.7.7.14), encoded by PCYT2.
- CDP-Ethanolamine + Diglyceride => Hydrogen Ion + Cytidine monophosphate + Phosphatidylethanolamine in the cytosol. Ethanolamine Phosphotransferase (EC 2.7.8.1), encoded by CEPT1.
- S-Adenosylmethionine + O-Phosphoethanolamine <=> Hydrogen Ion + S-Adenosylhomocysteine + N-Methylethanolaminium Phosphate in the cytosol. S-Adenosyl-L-Methionine:Ethanolamine-Phosphate N-Methyltransferase (EC 2.1.1.103), no gene assigned.
- Hydrogen Ion + NADPH + Dihydroxyacetone phosphate => NADP + Glycerol 3-phosphate in the cytosol. Glycerol-3-Phosphate Dehydrogenase [NAD (P)+] (EC 1.1.1.94), encoded by GPD1.
- Cytidine-5'-Diphosphate-Diacylglycerol + Glycerol 3-phosphate => Hydrogen Ion + Cytidine monophosphate + Phosphatidyl Glycerol Phosphate in the cytosol. Phosphatidyl-CMP: Glycerophosphate Phosphatidyltransferase, encoded by PGS1.
- H2O + Phosphatidyl Glycerol Phosphate => Phosphate + Phosphatidylglycerol in the cytosol. Phosphatidylglycerol Phosphate Phosphatase (Homo Sapiens), encoded by PTPMT1.
- Cytidine-5'-Diphosphate-Diacylglycerol + Phosphatidylglycerol => Hydrogen Ion + Cytidine monophosphate + Cardiolipin in the cytosol. Cardiolipin Synthase (Homo Sapiens), encoded by CRLS1.
- L-Serine + Phosphatidylethanolamine <=> Ethanolamine + Phosphatidylserine in the cytosol. Phosphatidylserine Synthase Homo Sapiens, encoded by PTDSS2.
- ATP + Ethanolamine => Hydrogen Ion + ADP + O-Phosphoethanolamine in the cytosol. Ethanolamine Kinase (EC 2.7.1.82), encoded by CHKA or ETNK1 or CHKA or ETNK2 or CHKB.
- H2O + O-Phosphoethanolamine => Phosphate + Ethanolamine in the cytosol. Ethanolamine Phosphate Phosphatase (EC 3.1.3.75), encoded by PHOSPHO1.
- L-Serine + Phosphatidylcholine <=> Choline + Phosphatidylserine in the cytosol. Phosphatidylserine Synthase Homo Sapiens, encoded by PTDSS1.
- Acetyl-CoA + Choline <=> CoA + Acetylcholine in the cytosol. Choline O-Acetyltransferase (EC 2.3.1.6), encoded by CHAT or CHAT or CHAT or CHAT.
- ATP + Choline => Hydrogen Ion + ADP + Phosphorylcholine in the cytosol. Choline Kinase (EC 2.7.1.32), encoded by CHKB or CHKA or CHKB or CHKA.
- H2O + Phosphatidylethanolamine => Hydrogen Ion + R Total 2 Position + 1-Heptadecanoylglycerophosphoethanolamine (C17:0 Pe) in the cytosol. Formation of 1-Heptadecanoylglycerophosphoethanolamine (C17:0 Pe) by Phospholipase A2, encoded by PLA2G6 or PLA2G2A or PLA2G6 or PLA2G3 or PLA2G4A or PLA2G12A or PLA2G5 or PLA2G2F or PLA2G4B or PLA2G4E.
- S-Adenosylmethionine + Phosphatidylethanolamine => 2 Hydrogen Ion + S-Adenosylhomocysteine + Pe-Nme-Ld-Pool in the cytosol. S-Adenosyl-L-Methionine:Phosphatidylethanolamine N-Methyltransferase (EC 2.1.1.17), encoded by PEMT.
- S-Adenosylmethionine + Pe-Nme-Ld-Pool => Hydrogen Ion + S-Adenosylhomocysteine + Dimethylethanolamine in the cytosol. S-Adenosyl-L-Methionine:Phosphatidyl-N-Methylethanolamine N-Methyltransferase (EC 2.1.1.17), encoded by PEMT.
- S-Adenosylmethionine + Dimethylethanolamine => S-Adenosylhomocysteine + Phosphatidylcholine in the cytosol. S-Adenosyl-L-Methionine:Phosphatidyl-N-Dimethylethanolamine N-Methyltransferase (EC 2.1.1.17), encoded by PEMT.
- Phosphatidylcholine + N-Acylsphingosine => Diglyceride + "Sm (D18:1/14:0), Sphingomyelin" in the cytosol. "Sphingomyelin Synthase, Formation of Sm (D18:1/14:0)", encoded by SGMS1 or SGMS2.
- ATP + Diglyceride => Hydrogen Ion + ADP + Phosphatidate in the cytosol. Diacylglycerol Phosphate Kinase (Homo Sapiens), encoded by DGKI or DGKB or DGKZ or DGKH or DGKG or DGKB or DGKZ or DGKD or DGKA or DGKH or DGKE or DGKZ or DGKB or DGKD or DGKQ.
- H2O + Phosphatidylcholine => Hydrogen Ion + Phosphatidate + Choline in the cytosol. Choline Phosphatase, encoded by PLD2 or PLD1.
- Phosphatidylcholine + N-Acylsphingosine => Diglyceride + "Sm (D18:0/25:0), Sphingomyelin" in the cytosol. "Sphingomyelin Synthase, Formation of Sm (D18:0/24:0)", encoded by SGMS1 or SGMS2.
- H2O + Phosphatidylcholine => Hydrogen Ion + R Total 2 Position + 1-Docosahexaenoylglycerophosphocholine in the cytosol. Formation of 1-Docosahexaenoylglycerophosphocholine by Phospholipase A2, encoded by PLA2G6 or PLA2G2A or PLA2G6 or PLA2G3 or PLA2G4A or PLA2G12A or PLA2G5 or PLA2G2F or PLA2G4B or PLA2G4E.
- Hydrogen Ion + Phosphatidate + Cytidine triphosphate => Pyrophosphate + Cytidine-5'-Diphosphate-Diacylglycerol in the mitochondrion. Phosphatidate Cytidylyltransferase, encoded by CDS1 or CDS2.
- H2O + Phosphatidylcholine => Hydrogen Ion + Choline + Phosphatidate in the Golgi apparatus. Choline Phosphatase, encoded by PLD1.
- ATP + 1-Phosphatidyl-1D-Myo-Inositol 4-Phosphate => Hydrogen Ion + ADP + "Phosphatidylinositol 4,5-Bisphosphate" in the cytosol. Phosphatidylinositol 4-Phosphate 5-Kinase, encoded by PIKFYVE or PIP4K2B or PIKFYVE or PIP4K2C or PIP5K1A or PIP5K1C or PIP5K1B or PIP4K2B or PIP4K2A or PIKFYVE.
- H2O + Phosphatidylcholine => Hydrogen Ion + 1-Acyl-Sn-Glycero-3-Phosphocholine + R Total 2 Position in the extracellular space. Phospholipase A2, encoded by PLA2G5 or PLA2G1B or PLA2G12A or PLA2G2F or PLA2G2D or PLA2G2A or PLA2G10 or PLA2G2E.
- Hydrogen Ion + Phosphatidylserine => CO2 + Phosphatidylethanolamine in the mitochondrion. Phosphatidylserine Decarboxylase, encoded by PISD.
- H2O + Glycerophosphocholine => Hydrogen Ion + Choline + Glycerol 2-Phosphate in the cytosol. Glycerophosphocholine Phosphodiesterase, encoded by GPCPD1.
- H2O + Phosphatidyl Glycerol Phosphate => Phosphate + Phosphatidylglycerol in the mitochondrion. "Transport of Phosphatidyl Glycerol Phosphate, Mitochondrial", no gene assigned.
- ATP + Glycerol => Hydrogen Ion + ADP + Glycerol 3-phosphate in the cytosol. Glycerol Kinase (EC 2.7.1.30), encoded by GK or GK2 or GK or GK3.
- Cytidine-5'-Diphosphate-Diacylglycerol + myo-Inositol <=> Hydrogen Ion + Cytidine monophosphate + 1-Phosphatidyl-1D-Myo-Inositol in the cytosol. Phosphatidylinositol Synthase (Homo Sapiens), encoded by CDIPT or CDIPT.
- Hydrogen Ion + Cytidine triphosphate + O-Phosphoethanolamine => Pyrophosphate + CDP-Ethanolamine in the cytosol. Phosphoethanolamine Cytidyltransferase (EC 2.7.7.14), encoded by PCYT2.
- CDP-Ethanolamine + Diglyceride => Hydrogen Ion + Cytidine monophosphate + Phosphatidylethanolamine in the cytosol. Ethanolamine Phosphotransferase (EC 2.7.8.1), encoded by CEPT1.
- S-Adenosylmethionine + O-Phosphoethanolamine <=> Hydrogen Ion + S-Adenosylhomocysteine + N-Methylethanolaminium Phosphate in the cytosol. S-Adenosyl-L-Methionine:Ethanolamine-Phosphate N-Methyltransferase (EC 2.1.1.103), no gene assigned.
- NAD + Glycerol 3-phosphate <=> Hydrogen Ion + NADH + Dihydroxyacetone phosphate in the cytosol. Glycerol-3-Phosphate Dehydrogenase (NAD) (EC 1.1.1.94), encoded by GPD1.
- L-Serine + Phosphatidylethanolamine <=> Ethanolamine + Phosphatidylserine in the cytosol. Phosphatidylserine Synthase Homo Sapiens, encoded by PTDSS2.
- L-Serine + Phosphatidylcholine <=> Choline + Phosphatidylserine in the cytosol. Phosphatidylserine Synthase Homo Sapiens, encoded by PTDSS1.
- ATP + Choline => Hydrogen Ion + ADP + Phosphorylcholine in the cytosol. Choline Kinase (EC 2.7.1.32), encoded by CHKB or CHKA or CHKB or CHKA.
- H2O + Phosphatidylserine => Hydrogen Ion + Phosphatidate + L-Serine in the cytosol. Phospholipase D (EC 3.1.4.4), encoded by PLD2.
- ATP + Diglyceride => Hydrogen Ion + ADP + Phosphatidate in the cytosol. Diacylglycerol Phosphate Kinase (Homo Sapiens), encoded by DGKI or DGKB or DGKZ or DGKH or DGKG or DGKB or DGKZ or DGKD or DGKA or DGKH or DGKE or DGKZ or DGKB or DGKD or DGKQ.
- H2O + Phosphatidylcholine => Hydrogen Ion + Phosphatidate + Choline in the cytosol. Choline Phosphatase, encoded by PLD2 or PLD1.
- H2O + Phosphatidyl Glycerol Phosphate => Phosphate + Phosphatidylglycerol in the cytosol. Phosphatidylglycerol Phosphate Phosphatase (Homo Sapiens), encoded by PTPMT1.
- Cytidine-5'-Diphosphate-Diacylglycerol + Phosphatidylglycerol => Hydrogen Ion + Cytidine monophosphate + Cardiolipin in the cytosol. Cardiolipin Synthase (Homo Sapiens), encoded by CRLS1.
- ATP + 1-Phosphatidyl-1D-Myo-Inositol 4-Phosphate => Hydrogen Ion + ADP + "Phosphatidylinositol 4,5-Bisphosphate" in the cytosol. Phosphatidylinositol 4-Phosphate 5-Kinase, encoded by PIKFYVE or PIP4K2B or PIKFYVE or PIP4K2C or PIP5K1A or PIP5K1C or PIP5K1B or PIP4K2B or PIP4K2A or PIKFYVE.
- H2O + Phosphatidylcholine => Hydrogen Ion + R Total 2 Position + 1-Acyl-Sn-Glycero-3-Phosphocholine in the cytosol. Phospholipase A2, encoded by PLA2G6 or PLA2G2A or PLA2G6 or PLA2G3 or PLA2G4A or PLA2G12A or PLA2G5 or PLA2G2F or PLA2G4B or PLA2G4E.
- H2O + O-Phosphoethanolamine => Ammonia + Phosphate + Acetaldehyde in the cytosol. Ethanolamine-Phosphate Phospho-Lyase (Deaminating) (EC 4.2.3.2), encoded by ETNPPL.
- O-Phosphoethanolamine + Palmitaldehyde => Sphinganine 1-phosphate in the cytosol. Sphinganine-1-Phosphate Pamlmitaldehyde-Lyase Sphingolipid Metabolism (EC 4.1.2.27), encoded by SGPL1.
- H2O + Glycerophosphocholine => Hydrogen Ion + Choline + Glycerol 2-Phosphate in the cytosol. Glycerophosphocholine Phosphodiesterase, encoded by GPCPD1.
- ATP + Glycerol => Hydrogen Ion + ADP + Glycerol 3-phosphate in the cytosol. Glycerol Kinase (EC 2.7.1.30), encoded by GK or GK2 or GK or GK3.
- H2O + Acetylcholine => Hydrogen Ion + Acetic acid + Choline in the extracellular space. Acetylcholinesterase (EC 3.1.1.7, 3.1.1.8), encoded by ACHE or ACHE.
- Cytidine-5'-Diphosphate-Diacylglycerol + myo-Inositol <=> Hydrogen Ion + Cytidine monophosphate + 1-Phosphatidyl-1D-Myo-Inositol in the cytosol. Phosphatidylinositol Synthase (Homo Sapiens), encoded by CDIPT or CDIPT.
- Hydrogen Ion + Cytidine triphosphate + Phosphorylcholine => Pyrophosphate + Citicoline in the cytosol. Choline Phosphate Cytididyltransferase (EC 2.7.7.15), encoded by PCYT1A or PCYT1B.
- Citicoline + Diglyceride => Hydrogen Ion + Cytidine monophosphate + Phosphatidylcholine in the cytosol. Choline Phosphotransferase, encoded by CEPT1 or CHPT1.
- Hydrogen Ion + Cytidine triphosphate + O-Phosphoethanolamine => Pyrophosphate + CDP-Ethanolamine in the cytosol. Phosphoethanolamine Cytidyltransferase (EC 2.7.7.14), encoded by PCYT2.
- CDP-Ethanolamine + Diglyceride => Hydrogen Ion + Cytidine monophosphate + Phosphatidylethanolamine in the cytosol. Ethanolamine Phosphotransferase (EC 2.7.8.1), encoded by CEPT1.
- S-Adenosylmethionine + O-Phosphoethanolamine <=> Hydrogen Ion + S-Adenosylhomocysteine + N-Methylethanolaminium Phosphate in the cytosol. S-Adenosyl-L-Methionine:Ethanolamine-Phosphate N-Methyltransferase (EC 2.1.1.103), no gene assigned.
- NAD + Glycerol 3-phosphate <=> Hydrogen Ion + NADH + Dihydroxyacetone phosphate in the cytosol. Glycerol-3-Phosphate Dehydrogenase (NAD) (EC 1.1.1.94), encoded by GPD1.
- Hydrogen Ion + NADPH + Dihydroxyacetone phosphate => NADP + Glycerol 3-phosphate in the cytosol. Glycerol-3-Phosphate Dehydrogenase [NAD (P)+] (EC 1.1.1.94), encoded by GPD1.
- L-Serine + Phosphatidylethanolamine <=> Ethanolamine + Phosphatidylserine in the cytosol. Phosphatidylserine Synthase Homo Sapiens, encoded by PTDSS2.
- ATP + Ethanolamine => Hydrogen Ion + ADP + O-Phosphoethanolamine in the cytosol. Ethanolamine Kinase (EC 2.7.1.82), encoded by CHKA or ETNK1 or CHKA or ETNK2 or CHKB.
- O-Phosphoethanolamine + Palmitaldehyde => Sphinganine 1-phosphate in the cytosol. Sphinganine-1-Phosphate Pamlmitaldehyde-Lyase Sphingolipid Metabolism (EC 4.1.2.27), encoded by SGPL1.
- Ethanolamine => Ammonia + Acetaldehyde in the cytosol. Ethanolamine Ammonia-Lyase (Acetaldehyde-Forming) (EC 4.3.1.7), no gene assigned.
- L-Serine + Phosphatidylcholine <=> Choline + Phosphatidylserine in the cytosol. Phosphatidylserine Synthase Homo Sapiens, encoded by PTDSS1.
- ATP + Choline => Hydrogen Ion + ADP + Phosphorylcholine in the cytosol. Choline Kinase (EC 2.7.1.32), encoded by CHKB or CHKA or CHKB or CHKA.
- H2O + Phosphorylcholine => Phosphate + Choline in the cytosol. Choline Phosphate Phosphatase (EC 3.1.3.75), encoded by PHOSPHO1.
- S-Adenosylmethionine + Phosphatidylethanolamine => 2 Hydrogen Ion + S-Adenosylhomocysteine + Pe-Nme-Ld-Pool in the cytosol. S-Adenosyl-L-Methionine:Phosphatidylethanolamine N-Methyltransferase (EC 2.1.1.17), encoded by PEMT.
- S-Adenosylmethionine + Pe-Nme-Ld-Pool => Hydrogen Ion + S-Adenosylhomocysteine + Dimethylethanolamine in the cytosol. S-Adenosyl-L-Methionine:Phosphatidyl-N-Methylethanolamine N-Methyltransferase (EC 2.1.1.17), encoded by PEMT.
- S-Adenosylmethionine + Dimethylethanolamine => S-Adenosylhomocysteine + Phosphatidylcholine in the cytosol. S-Adenosyl-L-Methionine:Phosphatidyl-N-Dimethylethanolamine N-Methyltransferase (EC 2.1.1.17), encoded by PEMT.
- H2O + Phosphatidylcholine => Hydrogen Ion + Phosphatidate + Choline in the cytosol. Choline Phosphatase, encoded by PLD2 or PLD1.
- Phosphatidylcholine + N-Acylsphingosine => Diglyceride + "Sm (D18:1/14:0), Sphingomyelin" in the cytosol. "Sphingomyelin Synthase, Formation of Sm (D18:1/14:0)", encoded by SGMS1 or SGMS2.
- ATP + Diglyceride => Hydrogen Ion + ADP + Phosphatidate in the cytosol. Diacylglycerol Phosphate Kinase (Homo Sapiens), encoded by DGKI or DGKB or DGKZ or DGKH or DGKG or DGKB or DGKZ or DGKD or DGKA or DGKH or DGKE or DGKZ or DGKB or DGKD or DGKQ.
- Phosphatidylcholine + N-Acylsphingosine => Diglyceride + "Sm (D18:1/21:0), Sphingomyelin" in the cytosol. "Sphingomyelin Synthase, Formation of Sm (D18:1/21:0)", encoded by SGMS1 or SGMS2.
- Phosphatidylcholine + N-Acylsphingosine => Diglyceride + "Sm (D18:1/22:1), Sphingomyelin" in the cytosol. "Sphingomyelin Synthase, Formation of Sm (D18:1/22:1)", encoded by SGMS1 or SGMS2.
- Phosphatidylcholine + N-Acylsphingosine => Diglyceride + "Sm (D18:1/22:0), Sphingomyelin" in the cytosol. "Sphingomyelin Synthase, Formation of Sm (D18:1/22:0)", encoded by SGMS1 or SGMS2.
- Phosphatidylcholine + N-Acylsphingosine => Diglyceride + "Sm (D18:1/23:0), Sphingomyelin" in the cytosol. "Sphingomyelin Synthase, Formation of Sm (D18:1/23:0)", encoded by SGMS1 or SGMS2.
- Phosphatidylcholine + N-Acylsphingosine => Diglyceride + "Sm (D18:0/24:1), Sphingomyelin" in the cytosol. "Sphingomyelin Synthase, Formation of Sm (D18:0/24:1)", encoded by SGMS1 or SGMS2.
- Phosphatidylcholine + N-Acylsphingosine => Diglyceride + "Sm (D18:0/24:0), Sphingomyelin" in the cytosol. "Sphingomyelin Synthase, Formation of Sm (D18:0/24:0)", encoded by SGMS1 or SGMS2.
- Phosphatidylcholine + N-Acylsphingosine => Diglyceride + "Sm (D18:0/25:0), Sphingomyelin" in the cytosol. "Sphingomyelin Synthase, Formation of Sm (D18:0/24:0)", encoded by SGMS1 or SGMS2.
- Phosphatidylcholine + N-Acylsphingosine => Diglyceride + "Sm (D18:1/15:0), Sphingomyelin" in the cytosol. "Sphingomyelin Synthase, Formation of Sm (D18:1/15:0)", encoded by SGMS1 or SGMS2.
- Phosphatidylcholine + N-Acylsphingosine => Diglyceride + "Sm (D18:1/16:1), Sphingomyelin" in the cytosol. "Sphingomyelin Synthase, Formation of Sm (D18:1/16:1)", encoded by SGMS1 or SGMS2.
- Phosphatidylcholine + N-Acylsphingosine => Diglyceride + "Sm (D18:1/16:0), Sphingomyelin" in the cytosol. "Sphingomyelin Synthase, Formation of Sm (D18:1/16:0)", encoded by SGMS1 or SGMS2.
- Phosphatidylcholine + N-Acylsphingosine => Diglyceride + "Sm (D18:1/17:0), Sphingomyelin" in the cytosol. "Sphingomyelin Synthase, Formation of Sm (D18:1/17:0)", encoded by SGMS1 or SGMS2.
- Phosphatidylcholine + N-Acylsphingosine => Diglyceride + "Sm (D18:1/18:0), Sphingomyelin" in the cytosol. "Sphingomyelin Synthase, Formation of Sm (D18:1/18:0)", encoded by SGMS1 or SGMS2.
- Phosphatidylcholine + N-Acylsphingosine => Diglyceride + "Sm (D18:1/18:1), Sphingomyelin" in the cytosol. "Sphingomyelin Synthase, Formation of Sm (D18:1/18:1)", encoded by SGMS1 or SGMS2.
- Phosphatidylcholine + N-Acylsphingosine => Diglyceride + "Sm (D18:1/20:1), Sphingomyelin" in the cytosol. "Sphingomyelin Synthase, Formation of Sm (D18:1/20:1)", encoded by SGMS1 or SGMS2.
- Phosphatidylcholine + N-Acylsphingosine => Diglyceride + "Sm (D18:1/20:0), Sphingomyelin" in the cytosol. "Sphingomyelin Synthase, Formation of Sm (D18:1/20:0)", encoded by SGMS1 or SGMS2.
- H2O + Phosphatidylcholine => Hydrogen Ion + R Total 2 Position + "1-Pentadecanoylglycerophosphocholine, Sn1-Lpc (15:0)" in the cytosol. "Formation of 1-Pentadecanoylglycerophosphocholine, Sn1-Lpc (15:0) by Phospholipase A2", encoded by PLA2G6 or PLA2G2A or PLA2G6 or PLA2G3 or PLA2G4A or PLA2G12A or PLA2G5 or PLA2G2F or PLA2G4B or PLA2G4E.
- H2O + Phosphatidylcholine => Hydrogen Ion + R Total 2 Position + "1-Octadeca-Trienoylglycerophosphocholine, Sn1-Lpc (18:3, Delta 6, 9, 12)" in the cytosol. "Formation of 1-Octadeca-Trienoylglycerophosphocholine, Sn1-Lpc (18:3, Delta 6, 9, 12) by Phospholipase A2", encoded by PLA2G6 or PLA2G2A or PLA2G6 or PLA2G3 or PLA2G4A or PLA2G12A or PLA2G5 or PLA2G2F or PLA2G4B or PLA2G4E.
- ATP + Glycerol => Hydrogen Ion + ADP + Glycerol 3-phosphate in the mitochondrion. Glycerol Kinase (EC 2.7.1.30), encoded by GK or GK2 or GK or GK3.
- Cytidine-5'-Diphosphate-Diacylglycerol + Glycerol 3-phosphate => Hydrogen Ion + Cytidine monophosphate + Phosphatidyl Glycerol Phosphate in the mitochondrion. CDP-Diacylglycerol-Glycerol-3-Phosphate 3-Phosphatidyltransferase (EC 2.7.8.5), encoded by PGS1.
- Hydrogen Ion + Phosphatidate + Cytidine triphosphate => Pyrophosphate + Cytidine-5'-Diphosphate-Diacylglycerol in the mitochondrion. Phosphatidate Cytidylyltransferase, encoded by CDS1 or CDS2.
- Hydrogen Ion + Phosphatidylserine => CO2 + Phosphatidylethanolamine in the mitochondrion. Phosphatidylserine Decarboxylase, encoded by PISD.
- H2O + 1-Acyl-Sn-Glycero-3-Phosphocholine => Hydrogen Ion + R Total + Glycerophosphocholine in the cytosol. Lysophospholipase, encoded by PLA2G4A or CLC or LGALS13.
- H2O + Glycerophosphocholine => Hydrogen Ion + Choline + Glycerol 2-Phosphate in the cytosol. Glycerophosphocholine Phosphodiesterase, encoded by GPCPD1.
- H2O + Glycerophosphocholine => Hydrogen Ion + Choline + Glycerol 3-phosphate in the cytosol. Glycerophosphodiester Phosphodiesterase (Glycerophosphocholine) (EC 3.1.4.2, 3.1.4.46), no gene assigned.
- H2O + Glycerophosphocholine => Hydrogen Ion + Phosphorylcholine + Glycerol in the cytosol. Sn-Glycero-3-Phosphocholine Cholinephosphohydrolase (EC 3.1.4.38), encoded by ENPP6.
- NADP + Glycerol => Hydrogen Ion + NADPH + Glyceraldehyde in the cytosol. Glycerol:NADP+ Oxidoreductase (EC 1.1.1.72), encoded by AKR1B1 or AKR1A1.
- ATP + Glycerol => Hydrogen Ion + ADP + Glycerol 3-phosphate in the cytosol. Glycerol Kinase (EC 2.7.1.30), encoded by GK or GK2 or GK or GK3.
- H2O + PC(18:1(9Z)e/2:0) => Hydrogen Ion + Acetic acid + LysoPC(O-18:0) in the extracellular space. Platelet-Activating Factor Acetylhydrolase, encoded by PLA2G7.
- H2O + Phosphatidyl Glycerol Phosphate => Phosphate + Phosphatidylglycerol in the cytosol. Phosphatidylglycerol Phosphate Phosphatase (Homo Sapiens), encoded by PTPMT1.
- Cytidine-5'-Diphosphate-Diacylglycerol + Phosphatidylglycerol => Hydrogen Ion + Cytidine monophosphate + Cardiolipin in the cytosol. Cardiolipin Synthase (Homo Sapiens), encoded by CRLS1.
- ATP + 1-Phosphatidyl-1D-Myo-Inositol 4-Phosphate => Hydrogen Ion + ADP + "Phosphatidylinositol 4,5-Bisphosphate" in the cytosol. Phosphatidylinositol 4-Phosphate 5-Kinase, encoded by PIKFYVE or PIP4K2B or PIKFYVE or PIP4K2C or PIP5K1A or PIP5K1C or PIP5K1B or PIP4K2B or PIP4K2A or PIKFYVE.
- H2O + Phosphatidylcholine => Hydrogen Ion + 1-Acyl-Sn-Glycero-3-Phosphocholine + R Total 2 Position in the extracellular space. Phospholipase A2, encoded by PLA2G5 or PLA2G1B or PLA2G12A or PLA2G2F or PLA2G2D or PLA2G2A or PLA2G10 or PLA2G2E.
- H2O + Acetylcholine => Hydrogen Ion + Acetic acid + Choline in the extracellular space. Acetylcholinesterase (EC 3.1.1.7, 3.1.1.8), encoded by ACHE or ACHE.
- ATP + Diglyceride => Hydrogen Ion + ADP + Phosphatidate in the cytosol. Diacylglycerol Phosphate Kinase (Homo Sapiens), encoded by DGKI or DGKB or DGKZ or DGKH or DGKG or DGKB or DGKZ or DGKD or DGKA or DGKH or DGKE or DGKZ or DGKB or DGKD or DGKQ.